KBase model GCF_001653755.1: Purine metabolism
Organism: Dokdonia donghaensis DSW-1
48 reactions and 29 genes.
The model file names no subsystems; reactions are grouped by the subsystem or pathway that their identifiers have in BiGG, VMH, KEGG or MetaCyc, so a group may be only a fragment of its pathway.

1. guanosine-3',5'-bis(diphosphate) 3'-diphosphohydrolase (rxn00242_c0), EC 3.1.7.2
   H2O + Guanosine 3',5'-bis(diphosphate) -> PPi + GDP  (cytosol)
   Genes: I597_RS12340

2. ATP:AMP phosphotransferase (rxn00097_c0), EC 2.7.4.3
   ATP + AMP + H+ <-> 2 ADP  (cytosol)
   Genes: I597_RS06060

3. 1-(5-Phospho-D-ribosyl)-5-amino-4-imidazolecarboxylate carboxy-lyase (rxn02938_c0), EC 4.1.1.21
   H+ + 5'-Phosphoribosyl-4-carboxy-5-aminoimidazole -> CO2 + AIR  (cytosol)
   Genes: (I597_RS06050 and I597_RS06055) or I597_RS06055 or I597_RS06050

4. 2-(Formamido)-N1-(5-phosphoribosyl)acetamidine cyclo-ligase (ADP-forming) (rxn02937_c0), EC 6.3.3.1
   ATP + 5'-Phosphoribosylformylglycinamidine <-> ADP + Phosphate + H+ + AIR  (cytosol)
   Genes: I597_RS12270

5. rxn04457 (rxn04457_c0)
   5-Hydroxy-2-oxo-4-ureido-2,5-dihydro-1H-imidazole-5-carboxylate -> CO2 + (R)-Allantoin  (cytosol)

6. 5-phosphoribosylamine:diphosphate phospho-alpha-D-ribosyltransferase (glutamate-amidating) (rxn00790_c0), EC 2.4.2.14
   H2O + L-Glutamine + PRPP -> PPi + L-Glutamate + H+ + 5-Phosphoribosylamine  (cytosol)
   Genes: I597_RS02910

7. 5-Phospho-D-ribosylamine:glycine ligase (ADP-forming) (rxn02895_c0), EC 6.3.4.13
   ATP + Glycine + 5-Phosphoribosylamine -> ADP + Phosphate + H+ + GAR  (cytosol)
   Genes: I597_RS03260

8. 10-Formyltetrahydrofolate:5'-phosphoribosylglycinamide formyltransferase (rxn03004_c0), EC 2.1.2.2
   10-Formyltetrahydrofolate + GAR <-> H+ + Tetrahydrofolate + N-Formyl-GAR  (cytosol)
   Genes: I597_RS02870

9. 10-Formyltetrahydrofolate:5'-phosphoribosyl-5-amino-4-imidazolecarboxamide formyltransferase (rxn03137_c0), EC 2.1.2.3
   10-Formyltetrahydrofolate + AICAR <-> Tetrahydrofolate + FAICAR  (cytosol)
   Genes: I597_RS00225

10. IMP 1,2-hydrolase (decyclizing) (rxn00832_c0), EC 2.1.2.3, 3.5.4.10
   H2O + IMP <-> FAICAR  (cytosol)
   Genes: I597_RS00225

11. 5'-Phosphoribosylformylglycinamide:L-glutamine amido-ligase (ADP-forming) (rxn03084_c0), EC 6.3.5.3
   H2O + ATP + L-Glutamine + N-Formyl-GAR -> ADP + Phosphate + L-Glutamate + H+ + 5'-Phosphoribosylformylglycinamidine  (cytosol)
   Genes: I597_RS10435

12. ATP:GDP phosphotransferase (rxn00237_c0), EC 2.7.4.6
   ATP + GDP <-> ADP + GTP  (cytosol)
   Genes: I597_RS07735

13. Adenosine 5'-monophosphate phosphohydrolase (rxn00132_c0), EC 3.1.3.5
   H2O + AMP -> Phosphate + Adenosine  (cytosol)
   Genes: I597_RS13640 and I597_RS13645

14. Adenosine:phosphate alpha-D-ribosyltransferase (rxn01138_c0), EC 2.4.2.1
   Phosphate + Adenosine <-> Adenine + Ribose 1-phosphate  (cytosol)
   Genes: I597_RS00595 and I597_RS09605

15. AMP:diphosphate phospho-D-ribosyltransferase (rxn00139_c0), EC 2.4.2.7, 2.4.2.8
   PRPP + Adenine -> PPi + AMP + H+  (cytosol)
   Genes: I597_RS09320

16. Deoxyadenosine:orthophosphate ribosyltransferase (rxn01859_c0), EC 2.4.2.1
   Phosphate + Deoxyadenosine <-> Adenine + deoxyribose-1-phosphate  (cytosol)
   Genes: I597_RS00595 and I597_RS09605

17. Deoxyguanosine:orthophosphate ribosyltransferase (rxn01446_c0), EC 2.4.2.1, 2.4.2.4
   Phosphate + Deoxyguanosine <-> Guanine + deoxyribose-1-phosphate  (cytosol)
   Genes: I597_RS00595 and I597_RS09605

18. guanosine:phosphate alpha-D-ribosyltransferase (rxn01548_c0), EC 2.4.2.1, 2.4.2.15
   Phosphate + Guanosine <-> Guanine + Ribose 1-phosphate  (cytosol)
   Genes: I597_RS00595 and I597_RS09605

19. GMP:diphosphate 5-phospho-alpha-D-ribosyltransferase (rxn00915_c0), EC 2.4.2.22, 2.4.2.7, 2.4.2.8
   PRPP + Guanine -> PPi + H+ + GMP  (cytosol)
   Genes: I597_RS06060

20. Guanosine 5'-monophosphate phosphohydrolase (rxn00913_c0), EC 3.1.3.5
   H2O + GMP -> Phosphate + Guanosine  (cytosol)
   Genes: I597_RS13640 and I597_RS13645

21. ATP:GMP phosphotransferase (rxn00239_c0), EC 2.7.4.8
   ATP + H+ + GMP <-> ADP + GDP  (cytosol)
   Genes: I597_RS03485

22. inosine:phosphate alpha-D-ribosyltransferase (rxn01358_c0), EC 2.4.2.1, 2.4.2.15
   Phosphate + Inosine <-> HYXN + Ribose 1-phosphate  (cytosol)
   Genes: I597_RS00595 and I597_RS09605

23. IMP:diphosphate phospho-D-ribosyltransferase (rxn00836_c0), EC 2.4.2.8
   PRPP + HYXN -> PPi + H+ + IMP  (cytosol)
   Genes: I597_RS06060

24. IMP:L-aspartate ligase (GDP-forming) (rxn00838_c0), EC 6.3.4.4
   GTP + L-Aspartate + IMP -> Phosphate + GDP + 2 H+ + Adenylosuccinate  (cytosol)
   Genes: I597_RS12350

25. N6-(1,2-dicarboxyethyl)AMP AMP-lyase (fumarate-forming) (rxn00800_c0), EC 4.3.2.2
   Adenylosuccinate <-> AMP + Fumarate  (cytosol)
   Genes: I597_RS09485

26. 1-(5'-Phosphoribosyl)-5-amino-4-(N-succinocarboxamide)-imidazole AMP-lyase (rxn03136_c0), EC 4.3.2.2
   SAICAR <-> H+ + Fumarate + AICAR  (cytosol)
   Genes: I597_RS09485

27. Inosine 5'-monophosphate phosphohydrolase (rxn00831_c0), EC 3.1.3.5, 3.1.3.99
   H2O + IMP -> Phosphate + Inosine  (cytosol)
   Genes: I597_RS13640 and I597_RS13645

28. IMP:NAD+ oxidoreductase (rxn00834_c0), EC 1.1.1.205
   H2O + NAD + IMP <-> NADH + H+ + XMP  (cytosol)
   Genes: I597_RS08365

29. Xanthosine-5'-phosphate:L-glutamine amido-ligase (AMP-forming) (rxn00917_c0), EC 6.3.5.2
   H2O + ATP + L-Glutamine + XMP -> PPi + AMP + L-Glutamate + 3 H+ + GMP  (cytosol)
   Genes: I597_RS11905

30. Xanthosine 5'-phosphate phosphohydrolase (rxn01961_c0), EC 3.1.3.5
   H2O + XMP -> Phosphate + Xanthosine  (cytosol)
   Genes: I597_RS13640 and I597_RS13645

31. Xanthosine:orthophosphate ribosyltransferase (rxn01649_c0), EC 2.4.2.-, 2.4.2.1
   Phosphate + Xanthosine <-> XAN + Ribose 1-phosphate  (cytosol)
   Genes: I597_RS00595 and I597_RS09605

32. XMP:pyrophosphate phosphoribosyltransferase (rxn01544_c0), EC 2.4.2.22, 2.4.2.8
   PRPP + XAN -> PPi + H+ + XMP  (cytosol)
   Genes: I597_RS06060

33. Deoxyinosine:orthophosphate ribosyltransferase (rxn01985_c0), EC 2.4.2.1, 2.4.2.4
   Phosphate + Deoxyinosine <-> HYXN + deoxyribose-1-phosphate  (cytosol)
   Genes: I597_RS00595 and I597_RS09605

34. 1-(5-Phosphoribosyl)-5-amino-4-carboxyimidazole:L-aspartate ligase (ADP-forming) (rxn03147_c0), EC 6.3.2.6
   ATP + L-Aspartate + 5'-Phosphoribosyl-4-carboxy-5-aminoimidazole -> ADP + Phosphate + H+ + SAICAR  (cytosol)
   Genes: I597_RS13235

35. ATP:IDP phosphotransferase (rxn00515_c0), EC 2.7.4.6
   ATP + IDP <-> ADP + ITP  (cytosol)
   Genes: I597_RS07735

36. 2'-Deoxyadenosine 5'-diphosphate:oxidized-thioredoxin 2'-oxidoreductase (rxn05231_c0), EC 1.17.4.1
   ADP + trdrd -> H2O + dADP + trdox  (cytosol)
   Genes: I597_RS04985 or I597_RS04990

37. ATP:dAMP phosphotransferase (rxn01127_c0), EC 2.7.4.11, 2.7.4.3
   ATP + H+ + dAMP <-> ADP + dADP  (cytosol)
   Genes: I597_RS06060

38. ATP:dADP phosphotransferase (rxn00839_c0), EC 2.7.4.6
   ATP + dADP <-> ADP + dATP  (cytosol)
   Genes: I597_RS07735

39. ATP:sulfate adenylyltransferase (rxn00379_c0), EC 2.7.7.4
   ATP + Sulfate <-> PPi + APS  (cytosol)
   Genes: I597_RS08610 or I597_RS08615

40. ATP:GTP 3'-diphosphotransferase (rxn00303_c0), EC 2.7.6.5
   ATP + GTP <-> AMP + 2 H+ + Guanosine 5'-triphosphate,3'-diphosphate  (cytosol)
   Genes: I597_RS12340

41. ATP diphosphate-lyase (cyclizing; 3',5'-cyclic-AMP-forming) (rxn00065_c0), EC 4.6.1.1
   ATP -> PPi + H+ + cAMP  (cytosol)
   Genes: I597_RS12445 or I597_RS12445

42. 2'-Deoxyguanosine 5'-diphosphate:oxidized-thioredoxin 2'-oxidoreductase (rxn05233_c0), EC 1.17.4.1
   GDP + trdrd -> H2O + dGDP + trdox  (cytosol)
   Genes: I597_RS04985 or I597_RS04990

43. ATP:(d)GMP phosphotransferase (rxn01509_c0), EC 2.7.4.12, 2.7.4.8
   ATP + H+ + dGMP <-> ADP + dGDP  (cytosol)
   Genes: I597_RS03485

44. ATP:dGDP phosphotransferase (rxn01353_c0), EC 2.7.4.6
   ATP + dGDP <-> ADP + dGTP  (cytosol)
   Genes: I597_RS07735

45. 2'-Deoxyguanosine 5'-monophosphate phosphohydrolase (rxn01445_c0), EC 3.1.3.5
   H2O + dGMP -> Phosphate + Deoxyguanosine  (cytosol)
   Genes: I597_RS13640 and I597_RS13645

46. ATP:deoxyguanosine 5'-phosphotransferase (rxn01444_c0), EC 2.7.1.113
   ATP + Deoxyguanosine <-> ADP + H+ + dGMP  (cytosol)
   Genes: I597_RS01170 and I597_RS01420

47. ATP:deoxyadenosine 5'-phosphotransferase (rxn01508_c0), EC 2.7.1.76
   ATP + Deoxyadenosine <-> ADP + H+ + dAMP  (cytosol)
   Genes: I597_RS01170 and I597_RS01420

48. 2'-Deoxyadenosine 5'-monophosphate phosphohydrolase (rxn01507_c0), EC 3.1.3.5
   H2O + dAMP -> Phosphate + Deoxyadenosine  (cytosol)
   Genes: I597_RS13640 and I597_RS13645

Genes: I597_RS06060, I597_RS00595, I597_RS09605, I597_RS09485, I597_RS12340, I597_RS13640, I597_RS13645, I597_RS06050, I597_RS06055, I597_RS11905, I597_RS01170, I597_RS01420, I597_RS09320, I597_RS02910, I597_RS07735, I597_RS12350, I597_RS03485, I597_RS13235, I597_RS00225, I597_RS03260, I597_RS04985, I597_RS04990, I597_RS08610, I597_RS08615, I597_RS12445, I597_RS12270, I597_RS08365, I597_RS10435, I597_RS02870